Streptomycin biosynthesis in an organism or community that the file does not name
Subsystem of HOT1A3_RAST_annotation_nogap_model_SEED_model (wosnat/HOT1A3-model), a genome-scale metabolic model of an organism or community that the file does not name. It holds 6 reactions and 8 genes.
The model file names no subsystems; reactions are grouped by the subsystem or pathway that their identifiers have in BiGG, VMH, KEGG or MetaCyc, so a group may be only a fragment of its pathway.

- ATP + D-Glucose ⇌ ADP + H+ + D-glucose-6-phosphate in the cytosol_0. ATP:D-glucose 6-phosphotransferase (EC 2.7.1.1, 2.7.1.2), encoded by ACZ81_RS11740 or ACZ81_RS06990.
- Glucose-1-phosphate + TTP → PPi + dTDPglucose in the cytosol_0. dTTP:alpha-D-glucose-1-phosphate thymidylyltransferase (EC 2.7.7.24), encoded by ACZ81_RS17055.
- dTDPglucose → H2O + dTDP-4-oxo-6-deoxy-D-glucose in the cytosol_0. dTDPglucose 4,6-hydro-lyase (EC 4.2.1.46), encoded by ACZ81_RS13705 or ACZ81_RS17040.
- dTDP-4-oxo-6-deoxy-D-glucose ⇌ dTDP-4-oxo-L-rhamnose in the cytosol_0. dTDP-4-dehydro-6-deoxy-D-glucose 3,5-epimerase (EC 5.1.3.13), encoded by ACZ81_RS17050.
- NADP + dTDP-rhamnose ⇌ NADPH + H+ + dTDP-4-oxo-L-rhamnose in the cytosol_0. dTDP-6-deoxy-L-mannose:NADP+ 4-oxidoreductase (EC 1.1.1.133), encoded by ACZ81_RS17045.
- H2O + Inositol 3-phosphate → Phosphate + L-Inositol in the cytosol_0. 1D myo Inositol 3 phosphate phosphohydrolase (EC 3.1.3.25), encoded by ACZ81_RS13565.